One subsystem of AGORA2 Staphylococcus aureus LVP2, a genome-scale metabolic model of Staphylococcus aureus LVP2, version 2.01: 8 reactions and 5 genes.

- Glyceraldehyde 3-phosphate + H+ + Pyruvate => CO2 + 1-deoxy-D-xylulose 5-phosphate in the cytosol. 1-deoxy-D-xylulose 5-phosphate synthase (EC 4.1.3.37), no gene assigned.
- 2-trans,6-trans,10-trans-geranylgeranyl diphosphate(3-) + Isopentenyl diphosphate => all-trans-Pentaprenyl diphosphate + Diphosphate in the cytosol. geranylgeranyltranstransferase (EC 2.5.1.81), encoded by G349_RS0108530 or G349_RS0108520.
- Isopentenyl diphosphate + all-trans-Pentaprenyl diphosphate => all-trans-Hexaprenyl diphosphate + Diphosphate in the cytosol. trans-pentaprenyltranstransferase (EC 2.5.1.90), encoded by G349_RS0108530 or G349_RS0108520.
- all-trans-Hexaprenyl diphosphate + Isopentenyl diphosphate => all-trans-Heptaprenyl diphosphate + Diphosphate in the cytosol. trans-hexaprenyltranstransferase (EC 2.5.1.30), encoded by G349_RS0108530 and G349_RS0108520.
- all-trans-Heptaprenyl diphosphate + Isopentenyl diphosphate => all-trans-Octaprenyl diphosphate + Diphosphate in the cytosol. all-trans-Heptaprenyltransferase (EC 2.5.1.90), no gene assigned.
- 2-C-methyl-D-erythritol 4-phosphate + CTP + H+ => 4-(cytidine 5-diphospho)-2-C-methyl-D-erythritol + Diphosphate in the cytosol. 2-C-methyl-D-erythritol 4-phosphate cytidylyltransferase (EC 2.7.7.60), encoded by G349_RS0113375 or G349_RS0113355.
- 4-(cytidine 5-diphospho)-2-C-methyl-D-erythritol + ATP => 2-phospho-4-(cytidine 5-diphospho)-2-C-methyl-D-erythritol + ADP + H+ in the cytosol. 4-(cytidine 5-diphospho)-2-C-methyl-D-erythritol kinase (EC 2.7.1.148), encoded by G349_RS0115020.
- Farnesyl diphosphate + 4 Isopentenyl diphosphate => all-trans-Heptaprenyl diphosphate + 4 Diphosphate in the cytosol. prenyl transferase (EC 2.5.1.30), no gene assigned.

Subsystem: Terpenoid backbone biosynthesis